acyl-[acyl-carrier protein] thioesterase pathway in an organism or community that the file does not name
Subsystem of C_beijerinckii_13821 (DriesClose/Validation-PaRMMoSaHN), a genome-scale metabolic model of an organism or community that the file does not name. It holds 6 reactions and 2 genes.

1. Dodecanoyl-[acyl-carrier-protein] hydrolase (rxn06556_c0), EC 3.1.2.21
   H2O + Dodecanoyl-ACP → H+ + ACP + ddca  (cytosol)
   Genes: EGBHEG_07090 or EGBHEG_20760

2. fatty-acyl-ACP hydrolase (rxn08433_c0), EC 3.1.2.14
   H2O + Decanoyl-ACP → H+ + ACP + Decanoate  (cytosol)

3. fatty-acyl-ACP hydrolase (rxn08434_c0), EC 3.1.2.14
   H2O + Myristoyl-ACP → H+ + ACP + Myristic acid  (cytosol)

4. fatty-acyl-ACP hydrolase (rxn08438_c0), EC 3.1.2.14
   H2O + Octanoyl-ACP → H+ + ACP + octanoate  (cytosol)

5. fatty-acyl-ACP hydrolase (rxn09456_c0), EC 3.1.2.14
   H2O + Octadecanoyl-ACP → H+ + ACP + ocdca  (cytosol)

6. RXN-9548 (rxn34724_c0), EC 3.1.2.14
   H2O + Stearoyl-[acyl-carrier protein] → H+ + ACP + ocdca  (cytosol)